KBase model GCF_000016405.1: Pentose phosphate pathway
Organism: Cereibacter sphaeroides ATCC 17025
15 reactions and 15 genes.
The model file names no subsystems; reactions are grouped by the subsystem or pathway that their identifiers have in BiGG, VMH, KEGG or MetaCyc, so a group may be only a fragment of its pathway.

1. ATP:D-ribose 5-phosphotransferase (rxn00772_c0), EC 2.7.1.15
   ATP + D-Ribose <-> ADP + H+ + ribose-5-phosphate  (cytosol)
   Genes: RSPH17025_RS17090

2. D-ribose-5-phosphate aldose-ketose-isomerase (rxn00777_c0), EC 5.3.1.6
   ribose-5-phosphate <-> D-Ribulose5-phosphate  (cytosol)
   Genes: RSPH17025_RS04485

3. D-Ribulose-5-phosphate 3-epimerase (rxn01116_c0), EC 5.1.3.1
   D-Ribulose5-phosphate <-> D-Xylulose5-phosphate  (cytosol)
   Genes: RSPH17025_RS07705

4. Sedoheptulose-7-phosphate:D-glyceraldehyde-3-phosphate glycolaldehyde transferase (rxn01200_c0), EC 2.2.1.1
   Glyceraldehyde3-phosphate + Sedoheptulose7-phosphate <-> ribose-5-phosphate + D-Xylulose5-phosphate  (cytosol)
   Genes: RSPH17025_RS20465 and RSPH17025_RS04520

5. ATP:D-ribose-5-phosphate diphosphotransferase (rxn00770_c0), EC 2.7.6.1
   ATP + ribose-5-phosphate <-> AMP + H+ + PRPP  (cytosol)
   Genes: RSPH17025_RS11215 and RSPH17025_RS18340

6. D-Ribose 1,5-phosphomutase (rxn00778_c0), EC 5.4.2.2, 5.4.2.7
   Ribose 1-phosphate <-> ribose-5-phosphate  (cytosol)
   Genes: RSPH17025_RS01410

7. ATP:2-dehydro-3-deoxy-D-gluconate 6-phosphotransferase (rxn01123_c0), EC 2.7.1.178, 2.7.1.45
   ATP + 2-keto-3-deoxygluconate <-> ADP + H+ + 2-Keto-3-deoxy-6-phosphogluconate  (cytosol)
   Genes: RSPH17025_RS12310

8. 2-dehydro-3-deoxy-D-gluconate-6-phosphate D-glyceraldehyde-3-phosphate-lyase (rxn03884_c0), EC 4.1.2.-, 4.1.2.14
   2-Keto-3-deoxy-6-phosphogluconate <-> Pyruvate + Glyceraldehyde3-phosphate  (cytosol)
   Genes: RSPH17025_RS05975

9. sedoheptulose-7-phosphate:D-glyceraldehyde-3-phosphate glyceronetransferase (rxn01333_c0), EC 2.2.1.2
   Glyceraldehyde3-phosphate + Sedoheptulose7-phosphate <-> D-fructose-6-phosphate + D-Erythrose4-phosphate  (cytosol)
   Genes: RSPH17025_RS06190

10. 2-deoxy-D-ribose-5-phosphate acetaldehyde-lyase (D-glyceraldehyde-3-phosphate-forming) (rxn00784_c0), EC 4.1.2.4
   deoxyribose-5-phosphate <-> Acetaldehyde + Glyceraldehyde3-phosphate  (cytosol)
   Genes: RSPH17025_RS17085

11. 2-Deoxy-D-ribose 1-phosphate 1,5-phosphomutase (rxn01986_c0), EC 5.4.2.7
   deoxyribose-1-phosphate <-> deoxyribose-5-phosphate  (cytosol)
   Genes: RSPH17025_RS01410

12. Deoxyribokinase (rxn01987_c0), EC 2.7.1.15
   ADP + H+ + deoxyribose-5-phosphate <-> ATP + Thyminose  (cytosol)
   Genes: RSPH17025_RS17090

13. beta-D-Glucose-6-phosphate:NADP+ 1-oxoreductase (rxn01975_c0), EC 1.1.1.49
   NADP + beta-D-Glucose 6-phosphate <-> NADPH + H+ + 6-phospho-D-glucono-1-5-lactone  (cytosol)
   Genes: RSPH17025_RS09080

14. 6-Phospho-D-glucono-1,5-lactone lactonohydrolase (rxn01476_c0), EC 3.1.1.31
   H2O + 6-phospho-D-glucono-1-5-lactone -> H+ + 6-Phospho-D-gluconate  (cytosol)
   Genes: RSPH17025_RS09075

15. 6-Phospho-D-gluconate hydro-lyase(2-dehydro-3-deoxy-6-phospho-D-gluconate-forming) (rxn01477_c0), EC 4.2.1.12
   6-Phospho-D-gluconate -> H2O + 2-Keto-3-deoxy-6-phosphogluconate  (cytosol)
   Genes: RSPH17025_RS05980